target_model_Cluster25_nrps_ladderane_arylpolyene (kaist-sbml/gem): genome-scale metabolic model of an organism or community that the file does not name
File target_model_Cluster25_nrps_ladderane_arylpolyene.xml in the GitHub repository kaist-sbml/gem.

The model has 1883 reactions, 1849 metabolites and 1678 genes. Metabolites by compartment: cytoplasm 1429, extracellular 420.

Subsystems (reactions, genes):
- Cell Envelope Biosynthesis: 228, 83
- Exchange: 205, 0
- Cofactor and Prosthetic Group Biosynthesis: 197, 185
- Glycerophospholipid Metabolism: 194, 17
- Transport, Membrane: 162, 346
- Alternate Carbon Metabolism: 97, 175
- Nucleotide Salvage Pathway: 97, 45
- Membrane Lipid Metabolism: 45, 54
- Inorganic Ion Transport and Metabolism: 44, 124
- Arginine and Proline Metabolism: 35, 68
- Valine, Leucine, and Isoleucine Metabolism: 31, 73
- Reactions with no subsystem: 30, 94
- Tyrosine, Tryptophan, and Phenylalanine Metabolism: 28, 31
- Purine and Pyrimidine Biosynthesis: 21, 24
- Glycolysis/Gluconeogenesis: 20, 39
- Metabolism of xenobiotics by cytochrome P450: 19, 8
- Threonine and Lysine Metabolism: 18, 57
- tRNA Charging: 18, 25
- Methionine Metabolism: 17, 16
- Oxidative Phosphorylation: 16, 77
- Pentose Phosphate Pathway: 14, 25
- Histidine Metabolism: 13, 18
- Unassigned: 13, 51
- Galactose metabolism: 13, 6
- Cysteine Metabolism: 11, 24
- Murein Recycling: 11, 9
- Citric Acid Cycle: 10, 23
- Murein Biosynthesis: 10, 9
- Cysteine and methionine metabolism: 9, 7
- Amino sugar and nucleotide sugar metabolism: 9, 13
- Anaplerotic Reactions: 8, 9
- Folate Metabolism: 8, 35
- Glycine and Serine Metabolism: 8, 16
- Fructose and mannose metabolism: 8, 9
- Steroid hormone biosynthesis: 8, 5
- Alanine and Aspartate Metabolism: 7, 22
- Inositol Phosphate Metabolism: 7, 14
- Pyruvate Metabolism: 7, 22
- alpha-Linolenic acid metabolism: 7, 22
- Glycolysis / Gluconeogenesis: 7, 5
- Purine metabolism: 7, 19
- Pyrimidine metabolism: 7, 21
- Propanoate Metabolism: 6, 34
- Starch and sucrose metabolism: 6, 10
- Tryptophan metabolism: 6, 14
- Sphingolipid metabolism: 6, 10
- Benzoate Metabolism: 5, 7
- Glutamate Metabolism: 5, 8
- Nitrogen Metabolism: 5, 19
- Teichoic Acid Biosynthesis: 5, 0
- Ether lipid metabolism: 5, 21
- Glycerophospholipid metabolism: 5, 17
- Tyrosine metabolism: 5, 1
- Glycerolipid metabolism: 5, 12
- Glycine, serine and threonine metabolism: 4, 5
- Porphyrin and chlorophyll metabolism: 4, 9
- Chlorocyclohexane and chlorobenzene degradation: 4, 1
- Glutathione metabolism: 4, 18
- Valine, leucine and isoleucine degradation: 4, 7
- Butanoate Metabolism: 3, 11
- Tropane, piperidine and pyridine alkaloid biosynthesis: 3, 3
- Glycosaminoglycan degradation: 3, 4
- Aminobenzoate degradation: 3, 6
- Chloroalkane and chloroalkene degradation: 3, 1
- Phenylalanine metabolism: 3, 9
- Carotenoid biosynthesis: 3, 1
- Thiamine metabolism: 3, 23
- Glyoxylate Metabolism: 2, 5
- Zeatin biosynthesis: 2, 2
- Atrazine degradation: 2, 1
- beta-Alanine metabolism: 2, 7
- Inositol phosphate metabolism: 2, 4
- Nitrotoluene degradation: 2, 2
- Biosynthesis of unsaturated fatty acids: 2, 1
- Steroid degradation: 2, 5
- Drug metabolism - other enzymes: 2, 1
- Benzoate degradation: 2, 2
- Streptomycin biosynthesis: 2, 3
- Fatty acid biosynthesis: 2, 1
- Limonene and pinene degradation: 2, 6
- Ubiquinone and other terpenoid-quinone biosynthesis: 1, 1
- Nicotinate and nicotinamide metabolism: 1, 48
- Sulfur metabolism: 1, 2
- Glycosphingolipid biosynthesis - globo series: 1, 4
- Arachidonic acid metabolism: 1, 15
- Arginine and proline metabolism: 1, 2
- Histidine metabolism: 1, 1
- Synthesis and degradation of ketone bodies: 1, 1
- Styrene degradation: 1, 2
- Linoleic acid metabolism: 1, 15
- Geraniol degradation: 1, 6
- Pyruvate metabolism: 1, 1
- Riboflavin metabolism: 1, 1
- Biosynthesis of 12-, 14- and 16-membered macrolides: 1, 16
- Ascorbate and aldarate metabolism: 1, 1
- Glycosphingolipid biosynthesis - ganglio series: 1, 1
- Fatty acid elongation: 1, 6
- Penicillin and cephalosporin biosynthesis: 1, 5
- Glyoxylate and dicarboxylate metabolism: 1, 1
- Methane metabolism: 1, 2
- Caffeine metabolism: 1, 1
- One carbon pool by folate: 1, 2
- Other types of O-glycan biosynthesis: 1, 1
- Isoquinoline alkaloid biosynthesis: 1, 1
- Drug metabolism - cytochrome P450: 1, 8

Biomass reaction S. coelicolor biomass objective function - with 75.7 GAM estimate: 0.013699 Spermidine + 0.25085 L-Glutamate + 0.042326 dTTP + 0.13521 L-Phenylalanine + 0.00481 Thiamine diphosphate + 0.003933 Triacylglycerol (triante-isopentadecanoyl, ante-iso-C15:0) + 0.008349 Biotin + 0.08069 L-Cysteine + 0.22152 L-Valine + 0.003997 phosphatidylethanolamine (dihexadecanoyl, n-C16:0) + 0.002273 Triacylglycerol (triisopentadecanoyl, iso-C15:0) + 0.008287 Pyridoxal 5'-phosphate + 0.000796 Triacylglycerol (triisotetradecanoyl, iso-C14:0) + 0.26691 L-Threonine + 0.21339 L-Serine + 5.9e-05 phosphatidylinositol (diisotetradecanoyl, iso-C14:0) + 0.13981 L-Leucine + 0.000451 cardiolipin (isotetraheptadecanoyl, iso-C17:0) + 0.004126 Sulfate + 1.7e-05 phosphatidylinositol (dipentadecanoyl, n-C15:0) + 9.8e-05 cardiolipin (tetratetradecanoyl, n-C14:0) + 0.00031 phosphatidylinositol (dihexadecanoyl, n-C16:0) + 0.000314 1,2-diisoheptadecanoyl-sn-glycerol 3-phosphate + 71.6244 H2O + 0.000674 Cu2+ + 0.18569 potassium + 0.55317 Glycine + 0.003614 Triacylglycerol (triante-isoheptadecanoyl, ante-iso-C17:0) + 0.0708 L-Lysine + 0.1418 L-Glutamine + 0.004309 10-Formyltetrahydrofolate + 0.00266 Coenzyme A + 0.60978 L-Alanine + 0.087643 Trehalose + 0.000735 1,2-diante-isopentadecanoyl-sn-glycerol 3-phosphate + 0.000218 phosphatidylethanolamine (dipentadecanoyl, n-C15:0) + 0.001068 Triacylglycerol (trihexadec-9-enoyl, n-C16:1) + 0.000307 nickel + 0.003536 glycerol teichoic acid (n=25), unlinked, glucose substituted + 0.004614 Triacylglycerol (triisohexadecanoyl, iso-C16:0) + 0.022527 Putrescine + 0.000149 1,2-diisotetradecanoyl-sn-glycerol 3-phosphate + 0.18599 L-Aspartate + 0.003062 Nicotinamide adenine dinucleotide - reduced + 0.003536 glycerol teichoic acid (n=25), unlinked, D-ala substituted + 0.000658 Mn2+ + 0.030136 two disacharide linked murein units, tetrapeptide corsslinked tetrapeptide (A2pm->D-ala) (middle of chain) + 0.002184 phosphatidylethanolamine (diisopentadecanoyl, iso-C15:0) + 0.019494 1,5-Diaminopentane + 0.001238 cardiolipin (isotetrahexadecanoyl, iso-C16:0) + 0.000169 phosphatidylinositol (diisopentadecanoyl, iso-C15:0) + 0.00235 molybdopterin guanine dinucleotide + 0.003066 Nicotinamide adenine dinucleotide + 0.042326 dCTP + 2.4e-05 Co2+ + 0.00061 cardiolipin (isotetrapentadecanoyl, iso-C15:0) + 0.006388 Fe2+ + 0.17554 UTP + 0.001682 Triacylglycerol (triisoheptadecanoyl, iso-C17:0) + 0.002427 Heme O + 8e-05 phosphatidylinositol (dihexadec-9enoyl, n-C16:1) + 0.003778 phosphatidylethanolamine (diante-isopentadecanoyl, ante-iso-C15:0) + 0.000364 Triacylglycerol (tritetradecanoyl, n-C14:0) + 0.18343 L-Asparagine + 0.012379 Ammonium + 0.00097 cardiolipin (ante-isotetraheptadecanoyl, ante-iso-C17:0) + 2.7e-05 phosphatidylinositol (ditetradecanoyl, n-C14:0) + 0.00416 Triacylglycerol (trihexadecanoyl, n-C16:0) + 0.000676 1,2-diante-isoheptadecanoyl-sn-glycerol 3-phosphate + 0.005849 [4Fe-4S] iron-sulfur cluster + 0.001055 cardiolipin (ante-isotetrapentadecanoyl, ante-iso-C15:0) + 6.1e-05 cardiolipin (tetrapentadecanoyl, n-C15:0) + 0.00274 Nicotinamide adenine dinucleotide phosphate - reduced + 0.12059 L-Methionine + 0.000227 Triacylglycerol (tripentadecanoyl, n-C15:0) + 0.010787 lipoate (protein bound) + 0.007428 Fe3+ + 0.001026 phosphatidylethanolamine (dihexadec-9enoyl, n-C16:1) + 0.003472 phosphatidylethanolamine (diante-isoheptadecanoyl, ante-iso-C17:0) + 0.000293 phosphatidylinositol (diante-isopentadecanoyl, ante-iso-C15:0) + 0.000863 1,2-diisohexadecanoyl-sn-glycerol 3-phosphate + 0.000287 cardiolipin (tetrahexadec-9-enoyl, n-C16:1) + 0.000125 phosphatidylinositol (diisoheptadecanoyl, iso-C17:0) + 0.000425 1,2-diisopentadecanoyl-sn-glycerol 3-phosphate + 0.004952 Calcium + 0.06539 L-Tyrosine + 0.002744 Nicotinamide adenine dinucleotide phosphate + 0.016297 dGTP + 0.000213 cardiolipin (isotetratetradecanoyl, iso-C14:0) + 0.003536 glycerol teichoic acid (n=25), unlinked, unsubstituted + 0.004185 mycothiol (reduced) + 0.001616 phosphatidylethanolamine (diisoheptadecanoyl, iso-C17:0) + 0.002198 Undecaprenyl diphosphate + 0.001286 Adenosylcobalamin + 0.005085 S-Adenosyl-L-methionine + 0.000764 phosphatidylethanolamine (diisotetradecanoyl, iso-C14:0) + 0.0002 1,2-dihexadec-9-enoyl-sn-glycerol 3-phosphate + 0.005397 Riboflavin + 0.000778 1,2-dihexadecanoyl-sn-glycerol 3-phosphate + 0.166453 UDPgalactose + 0.002236 Siroheme + 0.001282 bis-molybdopterin guanine dinucleotide + 0.02984 two linked disacharide tetrapeptide murein units (uncrosslinked, middle of chain) + 7e-06 Molybdate + 0.00258 Menaquinol 9 + 0.37332 L-Proline + 0.002387 Heme A + 6.8e-05 1,2-ditetradecanoyl-sn-glycerol 3-phosphate + 0.083227 UDP-N-acetyl-D-glucosamine + 75.8105 ATP + 0.000269 phosphatidylinositol (diante-isoheptadecanoyl, ante-iso-C17:0) + 0.003306 Protoheme + 0.004581 5,6,7,8-Tetrahydrofolate + 0.009842 Spermine + 0.008253 magnesium + 0.016297 dATP + 0.001116 cardiolipin (tetrahexadecanoyl, n-C16:0) + 4.2e-05 1,2-dipentadecanoyl-sn-glycerol 3-phosphate + 0.10195 L-Arginine + 0.00446 5,10-Methylenetetrahydrofolate + 0.004431 5-Methyltetrahydrofolate + 0.000349 phosphatidylethanolamine (ditetradecanoyl, n-C14:0) + 0.24831 L-Isoleucine + 0.004952 Chloride + 0.000344 phosphatidylinositol (diisohexadecanoyl, iso-C16:0) + 0.03275 L-Tryptophan + 0.13226 CTP + 0.000324 Zinc + 0.002592 Flavin adenine dinucleotide oxidized + 0.07991 L-Histidine + 0.011698 [2Fe-2S] iron-sulfur cluster + 0.10035 GTP + 0.154187 Glycogen + 0.004433 phosphatidylethanolamine (diisohexadecanoyl, iso-C16:0) => 0.635847 Diphosphate + 0.24968 UDP + 75.7 Phosphate + 76.5855 H+ + 75.7 ADP